Cardiolipin Biosynthesis CL(i-13:0/14:0/15:0/i-20:0) (SMP0676998)

Organism: Rattus norvegicus
Category: Metabolite Pathway / Metabolic
Propagated by homology from SMP0231314

Summary:
Cardiolipin (CL) is an important component of the inner mitochondrial membrane where it constitutes about 20% of the total lipid composition. It is essential for the optimal function of numerous enzymes that are involved in mitochondrial energy metabolism (Wikipedia). Cardiolipin biosynthesis occurs mainly in the mitochondria, but there also exists an alternative synthesis route for CDP-diacylglycerol that takes place in the endoplasmic reticulum. This second route may supplement this pathway. All membrane-localized enzymes are coloured dark green in the image. First, dihydroxyacetone phosphate (or glycerone phosphate) from glycolysis is used by the cytosolic enzyme glycerol-3-phosphate dehydrogenase [NAD(+)] to synthesize sn-glycerol 3-phosphate. Second, the mitochondrial outer membrane enzyme glycerol-3-phosphate acyltransferase esterifies an acyl-group to the sn-1 position of sn-glycerol 3-phosphate to form 1-acyl-sn-glycerol 3-phosphate (lysophosphatidic acid or LPA). Third, the enzyme 1-acyl-sn-glycerol-3-phosphate acyltransferase converts LPA into phosphatidic acid (PA or 1,2-diacyl-sn-glycerol 3-phosphate) by esterifying an acyl-group to the sn-2 position of the glycerol backbone. PA is then transferred to the inner mitochondrial membrane to continue cardiolipin synthesis. Fourth, magnesium-dependent phosphatidate cytidylyltransferase catalyzes the conversion of PA into CDP-diacylglycerol. Fifth, CDP-diacylglycerol--glycerol-3-phosphate 3-phosphatidyltransferase synthesizes phosphatidylglycerophosphate (PGP). Sixth, phosphatidylglycerophosphatase and protein-tyrosine phosphatase dephosphorylates PGP to form phosphatidylglycerol (PG). Last, cardiolipin synthase catalyzes the synthesis of cardiolipin by transferring a phosphatidyl group from a second CDP-diacylglycerol to PG. It requires a divalent metal cation cofactor.

References:
PMID 15057822, PMID 22673903, PMID 15489334, PMID 15632090